AGORA2 Enterococcus faecium 1231408: Beta-alanine metabolism
Organism: Enterococcus faecium 1231408
3 reactions and 11 genes.

1. Aminobutyraldehyde Dehydrogenase, EC 1.2.1.-, 1.2.1.19, 1.2.1.3
   4-Aminobutanal + H2O + NAD+ -> 4-Aminobutanoate + 2 H+ + NADH  (cytosol)
   Genes: EFUG_RS09180 or WP_002308113.1
   Rhea 19108; KEGG R02549; MetaNetX MNXR95191

2. N-(D-1-carboxyethyl)-beta-alanine:NAD+ oxidoreductase(beta-alanine-forming)
   beta-Alanopine + H2O + NAD+ <-> beta-alanine + H+ + NADH + Pyruvate  (cytosol)
   Genes: EFUG_RS07285 or E6A31_RS08325 [WP_002297192.1] or EFUG_RS18975 or E6A31_RS08025 [WP_002296121.1] or WP_002288392.1 or EFUG_RS20290 or EFUG_RS17820

3. N-Acetyl-beta-alanine amidohydrolase
   H2O + N-Acetyl-beta-alanine <-> Acetate + beta-alanine  (cytosol)
   Genes: WP_002311941.1 or EFUG_RS07530

Genes: EFUG_RS09180, WP_002308113.1, EFUG_RS07285, E6A31_RS08325, EFUG_RS18975, E6A31_RS08025, WP_002288392.1, EFUG_RS20290, EFUG_RS17820, WP_002311941.1, EFUG_RS07530